AGORA2 Klebsiella pneumoniae UHKPC32: Squalene and cholesterol synthesis
Organism: Klebsiella pneumoniae UHKPC32
4 reactions and 9 genes.
Reactions are grouped by the subsystem they have in other AGORA2 strains.

reaction | equation | compartment | EC | gene rule | PMID
DPMVDc: Diphosphomevalonate Decarboxylase, Cytosol | (R)-5-Diphosphomevalonate + ATP → ADP + CO2 + Isopentenyl diphosphate + phosphate | cytoplasm | - | WP_002884329.1 | -
IPDDI: Isopentenyl-Diphosphate D-Isomerase | Isopentenyl diphosphate ⇌ Dimethylallyl diphosphate | cytoplasm | 5.3.3.2 | HK48_RS15765 or WP_002916298.1 | -
FDPDPL: (2E,6E)-farnesyl-diphosphate diphosphate-lyase(alpha-farnesene-forming) | Farnesyl diphosphate ⇌ alpha-Farnesene + Diphosphate | cytoplasm | - | HK48_RS20620 or WP_002913342.1 | -
MEVK1c: Mevalonate Kinase (ATP) Cytosol | ATP + (R)-mevalonate → (R)-5-phosphonatomevalonate(3-) + ADP + H+ | cytoplasm | - | WP_002890286.1 or WP_004151801.1 or WP_004151053.1 or HK48_RS17765 | -

Genes: WP_002884329.1, HK48_RS20620, WP_002913342.1, HK48_RS15765, WP_002916298.1, WP_002890286.1, WP_004151801.1, WP_004151053.1, HK48_RS17765